One subsystem of Path2Models BMID000000141307, a genome-scale metabolic model of Isoptericola variabilis (strain 225): 1 reaction and 1 gene.
The model assigns no subsystems; reactions are grouped by the KEGG pathway of their KEGG reaction, so a group may be only a fragment of its pathway. Arrows are two-way because the pipeline did not curate directions.

1. delta2-isopentenyl-diphosphate:tRNA isopentenyltransferase, EC 2.5.1.75, 2.5.1.8
   Dimethylallyl diphosphate + polynucleotide <=> diphosphate(3-) + tRNA containing 6-isopentenyladenosine  (intracellular)
   Genes: Isova_1257

Subsystem: Zeatin biosynthesis